AGORA2 Escherichia coli DEC10E: Nucleotide salvage pathway
Organism: Escherichia coli DEC10E
4 reactions and 6 genes.

- Adenine + 5-Phospho-alpha-D-ribose 1-diphosphate → AMP + Diphosphate in the cytosol. Adenine Phosphoribosyltransferase (EC 2.4.2.7, 2.4.2.8), encoded by BE83_RS20955 or WP_000127356.1. Rhea 16612; KEGG R00190; MetaNetX MNXR95482.
- Guanine + 5-Phospho-alpha-D-ribose 1-diphosphate → GMP + Diphosphate in the cytosol. Guanine Phosphoribosyltransferase (EC 2.4.2.22, 2.4.2.7, 2.4.2.8), encoded by BE83_RS22690 or BE83_RS22010. Rhea 25427; KEGG R01229; MetaNetX MNXR100409.
- Hypoxanthine + 5-Phospho-alpha-D-ribose 1-diphosphate → IMP + Diphosphate in the cytosol. Hypoxanthine Phosphoribosyltransferase (Hypoxanthine) (EC 2.4.2.8), encoded by BE83_RS22690. Rhea 17976; KEGG R01132; MetaNetX MNXR100752.
- 5-Phospho-alpha-D-ribose 1-diphosphate + uracil → Diphosphate + UMP in the cytosol. uracil phosphoribosyltransferase (EC 2.4.2.9), encoded by unknown gene and (WP_001295473.1 or BE83_RS10360). KEGG R00966; MetaNetX MNXR105142.